One subsystem of L_lactis_NZ9000 (DriesClose/Validation-PaRMMoSaHN), a genome-scale metabolic model of an organism or community that the file does not name: 26 reactions and 4 genes.

1. sn-Glycero-3-phosphocholine glycerophosphohydrolase, EC 3.1.4.2
   H2O + Glycerophosphocholine => H+ + Glycerol-3-phosphate + Choline  (cytosol)
   Genes: KDHFCO_00410 or KDHFCO_09875
   KEGG R01030; MetaNetX MNXR100410

2. 1-(sn-glycero-3-phospho)-1D-myo-inositol glycerophosphohydrolase, EC 3.1.4.46
   H2O + sn-glycero-3-Phospho-1-inositol => H+ + Glycerol-3-phosphate + L-Inositol  (cytosol)
   Genes: KDHFCO_00410
   KEGG R01193; MetaNetX MNXR100414

3. sn-Glycero-3-phosphoethanolamine glycerophosphohydrolase, EC 3.1.4.2
   H2O + Glycerophosphoethanolamine => H+ + Glycerol-3-phosphate + Aminoethanol  (cytosol)
   Genes: KDHFCO_00410 or KDHFCO_09875
   KEGG R01470; MetaNetX MNXR100411

4. CDP-choline:1,2-diacyl-sn-glycerol cholinephosphotransferase, EC 2.7.8.2, 2.7.8.16
   CDPcholine + 1,2-Diacyl-sn-glycerol => H+ + CMP + Lecithin  (cytosol)
   Genes: KDHFCO_10255
   KEGG R01321; MetaNetX MNXR106923

5. Acyl-CoA:2-acyl-sn-glycerol-3-phosphate O-acyltransferase, EC 2.3.1.51
   Acyl-CoA + 2-Acyl-sn-glycerol 3-phosphate => H+ + CoA + 1,2-diacyl-sn-glycerol 3-phosphate  (cytosol)
   Genes: KDHFCO_00630
   KEGG R02242; MetaNetX MNXR107401

6. CDP-choline:1-alkyl-2-acetylglycerol cholinephosphotransferase, EC 2.7.8.2, 2.7.8.16
   CDPcholine + 1-Alkyl-2-acetyl-sn-glycerol <=> H+ + CMP + 2-Acetyl-1-alkyl-sn-glycero-3-phosphocholine  (cytosol)
   Genes: KDHFCO_10255
   KEGG R04321; MetaNetX MNXR108810

7. CMP-N-trimethyl-2-aminoethylphosphonate:1,2-diacylglycerol cholinephosphotransferase, EC 2.7.8.2, 2.7.8.16
   CMP-2-trimethylaminoethylphosphonate + 1,2-Diacyl-sn-glycerol <=> H+ + CMP + Diacylglyceryl-2-trimethylaminoethylphosphonate  (cytosol)
   Genes: KDHFCO_10255
   KEGG R04922; MetaNetX MNXR109221

8. rxn07266, EC 2.7.8.2, 2.7.8.16
   CDPcholine + 1-Alkyl-2-acylglycerol <=> H+ + CMP + 1-Radyl-2-acyl-sn-glycero-3-phosphocholine  (cytosol)
   Genes: KDHFCO_10255
   MetaNetX MNXR95531

9. 1-tetradecanoyl-sn-glycerol 3-phosphate O-acyltransferase (n-C12:0), EC 2.3.1.51
   H+ + Dodecanoyl-ACP + 1-dodecanoyl-sn-glycerol 3-phosphate => ACP + 1,2-didodecanoyl-sn-glycerol 3-phosphate  (cytosol)
   Genes: KDHFCO_00630

10. 1-tetradecanoyl-sn-glycerol 3-phosphate O-acyltransferase (n-C14:0), EC 2.3.1.51
   H+ + Myristoyl-ACP + 1-tetradecanoyl-sn-glycerol 3-phosphate <=> ACP + 1,2-ditetradecanoyl-sn-glycerol 3-phosphate  (cytosol)
   Genes: KDHFCO_00630
   MetaNetX MNXR120588

11. 1-tetradec-7-enoyl-sn-glycerol 3-phosphate O-acyltransferase (n-C14:1), EC 2.3.1.51
   Tetradecenoyl-ACP + 1-tetradec-7-enoyl-sn-glycerol 3-phosphate => ACP + 1,2-ditetradec-7-enoyl-sn-glycerol 3-phosphate  (cytosol)
   Genes: KDHFCO_00630

12. 1-hexadecanoyl-sn-glycerol 3-phosphate O-acyltransferase (n-C16:0), EC 2.3.1.51
   Palmitoyl-ACP + 1-hexadecanoyl-sn-glycerol 3-phosphate => ACP + 1,2-dihexadecanoyl-sn-glycerol 3-phosphate  (cytosol)
   Genes: KDHFCO_00630

13. 1-hexadec-7-enoyl-sn-glycerol 3-phosphate O-acyltransferase (n-C16:1), EC 2.3.1.51
   Hexadecenoyl-ACP + 1-hexadec-9-enoyl-sn-glycerol 3-phosphate => ACP + 1,2-dihexadec-9-enoyl-sn-glycerol 3-phosphate  (cytosol)
   Genes: KDHFCO_00630

14. 1-octadecanoyl-sn-glycerol 3-phosphate O-acyltransferase (n-C18:0), EC 2.3.1.51
   H+ + Octadecanoyl-ACP + 1-octadecanoyl-sn-glycerol 3-phosphate => ACP + 1,2-dioctadecanoyl-sn-glycerol 3-phosphate  (cytosol)
   Genes: KDHFCO_00630

15. 1-octadec-7-enoyl-sn-glycerol 3-phosphate O-acyltransferase (n-C18:1), EC 2.3.1.51
   Octadecenoyl-ACP + 1-octadec-11-enoyl-sn-glycerol 3-phosphate => ACP + 1,2-dioctadec-11-enoyl-sn-glycerol 3-phosphate  (cytosol)
   Genes: KDHFCO_00630

16. Glycerophosphodiester phosphodiesterase (Glycerophosphoserine), EC 3.1.4.46
   H2O + Glycerophosphoserine => H+ + L-Serine + Glycerol-3-phosphate  (cytosol)
   Genes: KDHFCO_00410
   MetaNetX MNXR100412

17. Glycerophosphodiester phosphodiesterase (Glycerophosphoglycerol), EC 3.1.4.46
   H2O + Glycerophosphoglycerol => H+ + Glycerol-3-phosphate + Glycerol  (cytosol)
   Genes: KDHFCO_00410
   MetaNetX MNXR100413

18. palmitoyl-1-acylglycerol-3-phosphate O-acyltransferase, EC 2.3.1.51
   Palmitoyl-CoA + 1-hexadecanoyl-sn-glycerol 3-phosphate => CoA + 1,2-dihexadecanoyl-sn-glycerol 3-phosphate  (cytosol)
   Genes: KDHFCO_00630

19. myristoyl-1-acylglycerol-3-phosphate O-acyltransferase, EC 2.3.1.51
   H+ + Myristoyl-CoA + 1-tetradecanoyl-sn-glycerol 3-phosphate => CoA + 1,2-ditetradecanoyl-sn-glycerol 3-phosphate  (cytosol)
   Genes: KDHFCO_00630
   MetaNetX MNXR120587

20. stearoyl-1-acylglycerol-3-phosphate O-acyltransferase, EC 2.3.1.51
   H+ + strcoa + 1-octadecanoyl-sn-glycerol 3-phosphate => CoA + 1,2-dioctadecanoyl-sn-glycerol 3-phosphate  (cytosol)
   Genes: KDHFCO_00630

21. isoheptadecanoyl-1-acylglycerol-3-phosphate O-acyltransferase, EC 2.3.1.51
   fa11coa + 1-isoheptadecanoyl-sn-glycerol 3-phosphate => H+ + CoA + 1,2-diisoheptadecanoyl-sn-glycerol 3-phosphate  (cytosol)
   Genes: KDHFCO_00630

22. anteisoheptadecanoyl-1-acylglycerol-3-phosphate O-acyltransferase, EC 2.3.1.51
   fa12coa + 1-anteisoheptadecanoyl-sn-glycerol 3-phosphate => H+ + CoA + 1,2-dianteisoheptadecanoyl-sn-glycerol 3-phosphate  (cytosol)
   Genes: KDHFCO_00630

23. isotetradecanoyl-1-acylglycerol-3-phosphate O-acyltransferase, EC 2.3.1.51
   fa1coa + 1-isotetradecanoyl-sn-glycerol 3-phosphate => H+ + CoA + 1,2-diisotetradecanoyl-sn-glycerol 3-phosphate  (cytosol)
   Genes: KDHFCO_00630

24. isopentadecanoyl-1-acylglycerol-3-phosphate O-acyltransferase, EC 2.3.1.51
   fa3coa + 1-isopentadecanoyl-sn-glycerol 3-phosphate => H+ + CoA + 1,2-diisopentadecanoyl-sn-glycerol 3-phosphate  (cytosol)
   Genes: KDHFCO_00630

25. anteisopentadecanoyl-1-acylglycerol-3-phosphate O-acyltransferase, EC 2.3.1.51
   fa4coa + 1-anteisopentadecanoyl-sn-glycerol 3-phosphate => H+ + CoA + 1,2-dianteisopentadecanoyl-sn-glycerol 3-phosphate  (cytosol)
   Genes: KDHFCO_00630

26. isohexadecanoyl-1-acylglycerol-3-phosphate O-acyltransferase, EC 2.3.1.51
   fa6coa + 1-isohexadecanoyl-sn-glycerol 3-phosphate => H+ + CoA + 1,2-diisohexadecanoyl-sn-glycerol 3-phosphate  (cytosol)
   Genes: KDHFCO_00630

Subsystem: anandamide biosynthesis I